Vitamin B12 metabolism in Staphylococcus aureus M1092
Subsystem of AGORA2 Staphylococcus aureus M1092, a genome-scale metabolic model of Staphylococcus aureus M1092, version 2.01. It holds 11 reactions and 3 genes.

1. Cobinamide adenyltransferase, EC 2.5.1.17
   ATP + Cobinamide + H+ ⇌ Adenosyl cobinamide + triphosphate(5-)  (cytosol)

2. Adenosyl cobinamide kinase, EC 2.7.1.156
   Adenosyl cobinamide + ATP → Adenosyl cobinamide phosphate + ADP + H+  (cytosol)

3. Adenosyl cobinamide phosphate guanyltransferase, EC 2.7.1.156
   Adenosyl cobinamide phosphate + GTP + H+ → Adenosine-GDP-cobinamide + Diphosphate  (cytosol)

4. Adenosylcobalamin 5-phosphate synthase, EC 3.1.3.73
   Adenosine-GDP-cobinamide + N1-(alpha-D-ribosyl)-5,6-dimethylbenzimidazole → Adenosylcobalamin + GMP + H+  (cytosol)

5. cob(I)alamin adenosyltransferase, EC 2.5.1.17
   ATP + Cob(I)alamin + H+ ⇌ Adenosylcobalamin + triphosphate(5-)  (cytosol)

6. Oxygen Independent coproporphyrinogen-III oxidase, EC 1.3.99.22
   2 S-Adenosyl-L-methionine + Coproporphyrinogen III → 2 CO2 + 2 5-Deoxyadenosine + 2 L-methionine + Protoporphyrinogen IX  (cytosol)

7. alpha-ribazole 5-phosphate phosphatase, EC 3.1.3.-
   N1-(5-Phospho-alpha-D-ribosyl)-5,6-dimethylbenzimidazole + H2O → phosphate + N1-(alpha-D-ribosyl)-5,6-dimethylbenzimidazole  (cytosol)

8. S adenosyl L methionine uroporphyrinogen III C methyltransferase
   S-Adenosyl-L-methionine + Uroporphyrinogen III ⇌ S-Adenosyl-L-homocysteine + H+ + Precorrin 1  (cytosol)
   Genes: U5M_RS05810

9. S adenosyl L methionine precorrin 1 C methyltransferase
   S-Adenosyl-L-methionine + Precorrin 1 ⇌ S-Adenosyl-L-homocysteine + dihydrosirohydrochlorin  (cytosol)
   Genes: U5M_RS05810

10. sirohydrochlorin dehydrogenase (NAD), EC 1.3.1.76, 2.1.1.107
   dihydrosirohydrochlorin + NAD+ → H+ + NADH + sirohydrochlorin  (cytosol)
   Genes: 1158466.3.332_2.peg or 1158466.3.549_1.peg

11. sirohydrochlorin ferrochelatase, EC 2.1.1.107, 1.3.1.76, 4.99.1.4
   Fe2+ + sirohydrochlorin → 3 H+ + Siroheme  (cytosol)

Genes: U5M_RS05810, 1158466.3.332_2.peg, 1158466.3.549_1.peg